570508.6 (emmamglass/Bacterial_Pathogens_GENRE_Database): Cysteine and methionine metabolism
Organism: Helicobacter pylori P12
18 reactions and 24 genes.
The model file names no subsystems; reactions are grouped by the subsystem or pathway that their identifiers have in BiGG, VMH, KEGG or MetaCyc, so a group may be only a fragment of its pathway.
Identifiers like aae:aq_2114 are KEGG genes, often of other species, which seem to stand in for this genome's matching genes.

reaction | equation | compartment | EC | gene rule | PMID
5-Methylthio-5-deoxy-D-ribose-1-phosphate ketol-isomerase | methylthioribose-1-phosphate <-> methylthioribulose-1-phosphate | cytosol | 5.3.1.23 | aae:aq_2114 | -
L-Serine hydro-lyase (deaminating) | L-Serine <-> Dehydroalanine + H2O | cytosol | 4.3.1.17 | hpp:HPP12_0130 | -
L-Cystine L-Cysteine-Lyase (Deaminating) | L-Cystine + H2O <-> Thiocysteine + NH3 + Pyruvate | cytosol | 4.4.1.1, 4.4.1.8 | hpp:HPP12_0108 | -
Beta-cystathionase | (2R)-2-azaniumyl-4-{[(2R)-2-azaniumyl-2-carboxylatoethyl]sulfanyl}butanoate + H2O -> Homocysteine + NH3 + Pyruvate | cytosol | 4.4.1.8 | hpp:HPP12_0108 | -
5-Methyltetrahydrofolate:L-homocysteine S-methyltransferase | 5-Methyltetrahydrofolate + Homocysteine <-> L-Methionine + Tetrahydrofolate | cytosol | 2.1.1.13 | daa:AKL17_2636 | -
Methionine Adenosyltransferase | L-Methionine + H2O + ATP -> Phosphate + PPi + S-Adenosyl-L-methionine + H+ | cytosol | 2.5.1.6 | hpp:HPP12_0198 | -
DNA (cytosine-5-)-methyltransferase | DNA cytosine + S-Adenosyl-L-methionine <-> DNA 5-methylcytosine + S-Adenosyl-homocysteine + H+ | cytosol | 2.1.1.37 | hey:MWE_0082 or hpp:HPP12_0491 or mbh:MMB_0688 or hpp:HPP12_0045 or aarg:Aargi30884_20100 or sgq:SGLAD_v1c04160 or hcn:HPB14_00245 or leq:BCB68_09495 or ank:AnaeK_3948 or mani:DP067_03585 or hpp:HPP12_0048 or gle:CJD39_08640 or hpp:HPP12_1087 | -
S-Adenosyl-L-homocysteine homocysteinylribohydrolase | H2O + S-Adenosyl-homocysteine <-> S-Ribosylhomocysteine + Adenine | cytosol | 3.2.2.9 | hpp:HPP12_0092 | -
5'-methylthioadenosine nucleosidase | H2O + 5-Methylthioadenosine <-> 5-Methylthio-D-ribose + Adenine | cytosol | 3.2.2.16, 3.2.2.9 | hpp:HPP12_0092 | -
S-(5-deoxy-D-ribos-5-yl)-L-homocysteine homocysteine-lyase[(4S)-4,5-dihydroxypentan-2,3-dione-forming] | S-Ribosylhomocysteine -> N-(3-Oxododecanoyl)homoserine lactone + Homocysteine | cytosol | 4.4.1.21 | hpp:HPP12_0107 | -
Serine Acetyltransferase | Acetyl-CoA + L-Serine <-> CoA + O-Acetyl-L-serine | cytosol | 2.3.1.30 | hpj:jhp_1133 | -
Cysteine Synthase | H2S + O-Acetyl-L-serine -> Acetate + L-Cysteine | cytosol | 2.5.1.47, 2.5.1.65 | hpp:HPP12_0109 | -
L-Cysteine Hydrogen-Sulfide-Lyase (Deaminating; Pyruvate-Forming) | H2O + L-Cysteine -> H2S + NH3 + Pyruvate + H+ | cytosol | 4.1.99.1, 4.4.1.1, 4.4.1.28 | hpp:HPP12_0108 | -
CGT | Mercaptopyruvate + L-Glutamate <-> 2-Oxoglutarate + L-Cysteine | cytosol | 2.6.1.1, 2.6.1.3 | hpp:HPP12_0685 | -
L-Cysteate:2-oxoglutarate aminotransferase | L-Cysteate + 2-Oxoglutarate <-> 3-Sulfopyruvate + L-Glutamate | cytosol | 2.6.1.1 | hpp:HPP12_0685 | -
3-Sulfino-L-Alanine:2-Oxoglutarate Aminotransferase | 3-Sulfinoalanine + 2-Oxoglutarate <-> 3-Sulfinopyruvate + L-Glutamate | cytosol | 2.6.1.1 | hpp:HPP12_0685 | -
Putrescine Aminopropyltransferase | Putrescine + S-Adenosylmethioninamine <-> 5-Methylthioadenosine + Spermidine + H+ | cytosol | 2.5.1.16 | hpp:HPP12_0839 | -
S-Adenosylmethioninamine:Spermidine 3-Aminopropyltransferase | Spermine + H+ + 5-Methylthioadenosine <-> Spermidine + S-Adenosylmethioninamine | cytosol | 2.5.1.16, 2.5.1.22 | hpp:HPP12_0839 | -

Genes: aae:aq_2114, hey:MWE_0082, hpp:HPP12_0491, mbh:MMB_0688, hpp:HPP12_0045, aarg:Aargi30884_20100, sgq:SGLAD_v1c04160, hcn:HPB14_00245, leq:BCB68_09495, ank:AnaeK_3948, mani:DP067_03585, hpp:HPP12_0048, gle:CJD39_08640, hpp:HPP12_1087, hpp:HPP12_0130, hpp:HPP12_0198, hpp:HPP12_0839, hpp:HPP12_0108, hpp:HPP12_0092, daa:AKL17_2636, hpp:HPP12_0107, hpp:HPP12_0109, hpj:jhp_1133, hpp:HPP12_0685